Path2Models BMID000000142570: Toluene degradation
Organism: Pseudomonas putida (strain DOT-T1E)
16 reactions and 17 genes.
The model assigns no subsystems; reactions are grouped by the KEGG pathway of their KEGG reaction, so a group may be only a fragment of its pathway. Arrows are two-way because the pipeline did not curate directions.

- H(+) + 3-methyl-cis,cis-muconate <=> 4-carboxylatomethyl-4-methylbut-2-en-1,4-olide(1-) in the intracellular. 4-Methylmuconolactone lyase (decyclizing) (EC 5.5.1.1, 5.5.1.7), encoded by T1E_1744 or T1E_5503.
- 2 H(+) + 3-methyl-cis,cis-muconate <=> dioxygen + 4-methylcatechol in the intracellular. 4-Methylcatechol:oxygen 1,2-oxidoreductase(decyclizing) (EC 1.13.11.1), encoded by T1E_1057 or T1E_1746.
- H(+) + NADH(2-) + dioxygen + toluene <=> toluene-cis-1,2-dihydrodiol + NAD(+) in the intracellular. toluene,NADH:oxygen oxidoreductase (1,2-hydroxylating) (EC 1.14.12.11), encoded by T1E_4247 or T1E_4252 or T1E_4266 or T1E_4267 or T1E_4268 or T1E_4269.
- H(+) + NADH(2-) + 3-methylcatechol <=> toluene-cis-1,2-dihydrodiol + NAD(+) in the intracellular. Toluene-cis-1,2-dihydrodiol:NAD+ oxidoreductase (EC 1.3.1.19), encoded by T1E_4270.
- H2O + 3-hydroxybenzaldehyde + NAD(+) <=> H(+) + H(+) + NADH(2-) + 3-hydroxybenzoate in the intracellular. 3-hydroxybenzaldehyde:NAD+ oxidoreductase (EC 1.2.1.28, 1.2.1.64), encoded by T1E_5480.
- H2O + 3-hydroxybenzaldehyde + NADP(+) <=> 2 H(+) + NADPH + 3-hydroxybenzoate in the intracellular. 3-hydroxybenzaldehyde:NADP+ oxidoreductase (EC 1.2.1.7), encoded by T1E_5480.
- H2O + benzaldehyde + NAD(+) <=> 2 H(+) + NADH(2-) + benzoate in the intracellular. Benzaldehyde:NAD+ oxidoreductase (EC 1.17.1.4, 1.2.1.21, 1.2.1.24, 1.2.1.28, 1.2.1.29, 1.2.1.3, 1.2.1.36, 1.2.1.39, 1.2.1.5, 1.2.1.64, 1.5.1.12), encoded by T1E_5480.
- H2O + benzaldehyde + NADP(+) <=> 2 H(+) + benzoate + NADPH in the intracellular. benzaldehyde:NADP+ oxidoreductase (EC 1.2.1.28, 1.2.1.5, 1.2.1.7), encoded by T1E_5480.
- H(+) + NADH(2-) + benzaldehyde <=> benzyl alcohol + NAD(+) in the intracellular. Aromatic alcohol:NAD+ oxidoreductase (EC 1.1.1.1, 1.1.1.245, 1.1.1.90), encoded by T1E_5478 or T1E_5512.
- reduced ferredoxin + dioxygen + toluene <=> oxidized ferredoxin + H2O + benzyl alcohol in the intracellular. toluene, ferredoxin:oxygen oxidoreductase (EC 1.14.13.-, 1.14.15.-), encoded by T1E_4244.
- H2O + 4-hydroxybenzaldehyde + NAD(+) <=> 2 H(+) + NADH(2-) + 4-hydroxybenzoate in the intracellular. 4-hydroxybenzaldehyde:NAD+ oxidoreductase (EC 1.17.1.4, 1.2.1.28, 1.2.1.64, 1.2.1.67), encoded by T1E_5480.
- H2O + NADP(+) + 4-hydroxybenzaldehyde <=> 2 H(+) + 4-hydroxybenzoate + NADPH in the intracellular. 4-Hydroxybenzaldehyde:NADP+ oxidoreductase (EC 1.2.1.-, 1.2.1.64, 1.2.1.7), encoded by T1E_5480.
- H2O + 3-phenylphenol + NADP(+) <=> H(+) + dioxygen + NADPH + toluene in the intracellular. Toluene,NADPH:oxogen oxidoreductase (3-hydroxylating) (EC 1.14.13.-), encoded by T1E_5728.
- H2O + 3-Chloro-2-methyldienelactone <=> H(+) + 3-chloro-2-methyl-maleylacetate in the intracellular. dienelactone hydrolase (EC 3.1.1.45), encoded by T1E_4240.
- H2O + 2-chloro-5-methyl-dienelactone <=> H(+) + 2-chloro-5-methyl-maleylacetate in the intracellular. dienelactone hydrolase (EC 3.1.1.-, 3.1.1.45), encoded by T1E_4240.
- H(+) + 3-methyl-cis,cis-muconate <=> 4-carboxylatomethyl-3-methylbut-2-en-1,4-olide(1-) in the intracellular. muconate cycloisomerase (EC 5.5.1.1), encoded by T1E_1744 or T1E_5503.

Genes: T1E_5480, T1E_4247, T1E_4252, T1E_4266, T1E_4267, T1E_4268, T1E_4269, T1E_4270, T1E_5478, T1E_5512, T1E_1744, T1E_5503, T1E_1057, T1E_1746, T1E_4240, T1E_4244, T1E_5728